Pathway: Alanine, aspartate and glutamate metabolism - Synechococcus sp. WH 8101
KEGG pathway synu00250
Organism: Synechococcus sp. WH 8101 (Prokaryotes > Bacteria > Cyanobacteriota > Synechococcus)
Projected from a reference pathway through KEGG orthologs, so not all of it need apply to this organism.
Only part of this genome's gene assignments is listed here.
Class: Metabolism > Amino acid metabolism

Reactions:
L-Alanine => Pyruvate. L-Alanine + Glyoxylate <=> Pyruvate + Glycine (R00369, EC 2.6.1.44). Catalysed by alanine-glyoxylate transaminase / serine-glyoxylate transaminase / serine-pyruvate transaminase: SynWH8101_1639.
L-Aspartate => N-Carbamoyl-L-aspartate. Carbamoyl phosphate + L-Aspartate <=> Orthophosphate + N-Carbamoyl-L-aspartate (R01397, EC 2.1.3.2). Catalysed by aspartate carbamoyltransferase catalytic subunit: SynWH8101_0377, SynWH8101_1782.
